A KEGG organism pathway
Organism: Actinospongiicola halichondriae (Prokaryotes > Bacteria > Actinomycetota > Actinospongiicola)
The steps and any description are KEGG's general ones. This genome's genes are matched to them by orthology.
Only part of this genome's gene assignments is listed here. (part 4 of 4)

[Further reactions]
  GTP <=> Guanosine 3'-diphosphate 5'-triphosphate. ATP + GTP <=> AMP + Guanosine 3'-diphosphate 5'-triphosphate (R00429, EC 2.7.6.5). Catalysed by GTP diphosphokinase / guanosine-3',5'-bis(diphosphate) 3'-diphosphatase: AB8619_09450.
  Guanosine 3',5'-bis(diphosphate) <=> GDP. Guanosine 3',5'-bis(diphosphate) + H2O <=> GDP + Diphosphate (R00336, EC 3.1.7.2). Catalysed by GTP diphosphokinase / guanosine-3',5'-bis(diphosphate) 3'-diphosphatase: AB8619_09450.
  GDP <=> GTP. GTP + Pyruvate <=> GDP + Phosphoenolpyruvate (R00430, EC 2.7.1.40). Catalysed by pyruvate kinase: pyk.
  Guanine <=> GMP. GMP + Diphosphate <=> Guanine + 5-Phospho-alpha-D-ribose 1-diphosphate (R01229, EC 2.4.2.8). Catalysed by hypoxanthine phosphoribosyltransferase: hpt (AB8619_01995).
  Xanthine <=> Xanthosine 5'-phosphate. Xanthosine 5'-phosphate + Diphosphate <=> Xanthine + 5-Phospho-alpha-D-ribose 1-diphosphate (R02142, EC 2.4.2.8). Catalysed by hypoxanthine phosphoribosyltransferase: hpt.
  dGTP <=> dGMP. dGTP + H2O <=> dGMP + Diphosphate (R01855, EC 3.6.1.-). Catalysed by XTP/dITP diphosphohydrolase: rdgB (AB8619_11635).
  Tetrahydrofolate <=> 10-Formyltetrahydrofolate. 10-Formyltetrahydrofolate + H2O <=> Formate + Tetrahydrofolate (R00944, EC 3.5.1.10). Catalysed by formyltetrahydrofolate deformylase: purU (AB8619_13485).
  Tetrahydrofolate <=> 5,10-Methenyltetrahydrofolate. 5'-Phosphoribosylglycinamide + 5,10-Methenyltetrahydrofolate + H2O <=> 5'-Phosphoribosyl-N-formylglycinamide + Tetrahydrofolate (R04326, EC 2.1.2.2). Catalysed by phosphoribosylglycinamide formyltransferase 1: purN.
  dATP <=> dADP. dATP + Pyruvate <=> dADP + Phosphoenolpyruvate (R01138, EC 2.7.1.40). Catalysed by pyruvate kinase: pyk.
  Cob(I)yrinate a,c diamide <=> Adenosyl cobyrinate a,c diamide. Cob(I)yrinate a,c diamide + ATP <=> Adenosyl cobyrinate a,c diamide + Triphosphate (R05220, EC 2.5.1.17). Catalysed by cob(I)alamin adenosyltransferase: cobO.
  IMP <=> Hypoxanthine. IMP + Diphosphate <=> Hypoxanthine + 5-Phospho-alpha-D-ribose 1-diphosphate (R01132, EC 2.4.2.8). Catalysed by hypoxanthine phosphoribosyltransferase: hpt.
  Dimethylallyl diphosphate <=> tRNA containing 6-isopentenyladenosine. Dimethylallyl diphosphate + tRNA adenine <=> Diphosphate + tRNA containing 6-isopentenyladenosine (R01122, EC 2.5.1.75). Catalysed by tRNA dimethylallyltransferase: miaA (AB8619_05820).
  (S)-2-Methylbutanoyl-CoA <=> [Dihydrolipoyllysine-residue (2-methylpropanoyl)transferase] S-(2-methylbutanoyl)dihydrolipoyllysine. (S)-2-Methylbutanoyl-CoA + Enzyme N6-(dihydrolipoyl)lysine <=> CoA + [Dihydrolipoyllysine-residue (2-methylpropanoyl)transferase] S-(2-methylbutanoyl)dihydrolipoyllysine (R03174, EC 2.3.1.168). Catalysed by 2-oxoisovalerate dehydrogenase E2 component (dihydrolipoyl transacylase): sucB.
  alpha-D-Glucose <=> D-Fructose (R00878, EC 5.3.1.5). Catalysed by xylose isomerase: xylA (AB8619_04240).
  D-Fructose <=> D-Fructose 6-phosphate. ATP + D-Fructose <=> ADP + D-Fructose 6-phosphate (R00760, EC 2.7.1.4). Catalysed by fructokinase: AB8619_09695.
  D-Fructose 1-phosphate <=> Glycerone phosphate. D-Fructose 1-phosphate <=> Glycerone phosphate + D-Glyceraldehyde (R02568, EC 4.1.2.13). Catalysed by fructose-bisphosphate aldolase, class I: AB8619_09045.
  beta-D-Glucose <=> beta-D-Glucose 6-phosphate. ATP + beta-D-Glucose <=> ADP + beta-D-Glucose 6-phosphate (R01600, EC 2.7.1.2). Catalysed by glucokinase: AB8619_06295.
  CMP <=> Cytidine. ATP + Cytidine <=> ADP + CMP (R00513, EC 2.7.1.48). Catalysed by uridine kinase: udk (AB8619_12260).
  CMP <=> Cytidine. UTP + Cytidine <=> UDP + CMP (R00516). Catalysed by uridine kinase: udk.
  CMP <=> Cytidine. GTP + Cytidine <=> GDP + CMP (R00517, EC 2.7.1.48). Catalysed by uridine kinase: udk.
  CMP <=> Cytidine. dATP + Cytidine <=> dADP + CMP (R01548). Catalysed by uridine kinase: udk.
  CMP <=> Cytidine. dGTP + Cytidine <=> dGDP + CMP (R02091). Catalysed by uridine kinase: udk.
  CMP <=> Cytidine. dCTP + Cytidine <=> dCDP + CMP (R02371). Catalysed by uridine kinase: udk.
  CMP <=> Cytidine. dUTP + Cytidine <=> dUDP + CMP (R02372). Catalysed by uridine kinase: udk.
  CDP <=> CMP. ATP + CMP <=> ADP + CDP (R00512, EC 2.7.4.25). Catalysed by CMP/dCMP kinase: cmk (AB8619_08840).
  dCTP <=> dUTP. dCTP + H2O <=> dUTP + Ammonia (R02325, EC 3.5.4.13). Catalysed by dCTP deaminase: dcd (AB8619_17985).
  dUDP <=> dUMP. ATP + dUMP <=> ADP + dUDP (R02098, EC 2.7.4.9). Catalysed by dTMP kinase: tmk.
  L-Serine <=> L-Cysteine. L-Serine + Hydrogen sulfide <=> L-Cysteine + H2O (R00891, EC 4.2.1.22). Catalysed by cystathionine beta-synthase: AB8619_10715.
  L-Serine <=> 5,10-Methylenetetrahydromethanopterin. L-Serine + 5,6,7,8-Tetrahydromethanopterin <=> 5,10-Methylenetetrahydromethanopterin + Glycine + H2O (R09099, EC 2.1.2.1). Catalysed by glycine hydroxymethyltransferase: glyA.
  Uroporphyrinogen I <=> Coproporphyrinogen I. Uroporphyrinogen I <=> Coproporphyrinogen I + 4 CO2 (R04972, EC 4.1.1.37). Catalysed by uroporphyrinogen decarboxylase: hemE.
  Hydroxyproline <=> L-1-Pyrroline-3-hydroxy-5-carboxylate. Hydroxyproline + NAD+ <=> L-1-Pyrroline-3-hydroxy-5-carboxylate + NADH + H+ (R03291, EC 1.5.1.2). Catalysed by pyrroline-5-carboxylate reductase: proC.
  Hydroxyproline <=> L-1-Pyrroline-3-hydroxy-5-carboxylate. Hydroxyproline + NADP+ <=> L-1-Pyrroline-3-hydroxy-5-carboxylate + NADPH + H+ (R03293, EC 1.5.1.2). Catalysed by pyrroline-5-carboxylate reductase: proC.
  UMP <=> Uracil. UMP + Diphosphate <=> Uracil + 5-Phospho-alpha-D-ribose 1-diphosphate (R00966, EC 2.4.2.9). Catalysed by uracil phosphoribosyltransferase: upp (AB8619_13385); pyrimidine operon attenuation protein / uracil phosphoribosyltransferase: pyrR (AB8619_09330).
  UMP <=> Uridine. UTP + Uridine <=> UDP + UMP (R00967). Catalysed by uridine kinase: udk.
  UMP <=> Uridine. GTP + Uridine <=> GDP + UMP (R00968, EC 2.7.1.48). Catalysed by uridine kinase: udk.
  UMP <=> Uridine. ITP + Uridine <=> IDP + UMP (R00970). Catalysed by uridine kinase: udk.
  UMP <=> Uridine. dGTP + Uridine <=> dGDP + UMP (R01880). Catalysed by uridine kinase: udk.
  UMP <=> Uridine. dTTP + Uridine <=> dTDP + UMP (R02097). Catalysed by uridine kinase: udk.
  UMP <=> Uridine. dCTP + Uridine <=> dCDP + UMP (R02327). Catalysed by uridine kinase: udk.
  UMP <=> Uridine. dUTP + Uridine <=> dUDP + UMP (R02332). Catalysed by uridine kinase: udk.
  Thiamin diphosphate <=> Thiamin monophosphate. Thiamin diphosphate + H2O <=> Thiamin monophosphate + Orthophosphate (R00615, EC 3.6.1.-). Catalysed by ribosome biogenesis GTPase / thiamine phosphate phosphatase: rsgA.
  1-Phosphatidyl-D-myo-inositol <=> Phosphatidyl-myo-inositol monomannoside. GDP-D-mannose + 1-Phosphatidyl-D-myo-inositol <=> GDP + Phosphatidyl-myo-inositol monomannoside (R12038, EC 2.4.1.345). Catalysed by phosphatidyl-myo-inositol alpha-mannosyltransferase: AB8619_17640.
  meso-2,6-Diaminoheptanedioate <=> UDP-N-acetylmuramoyl-L-alanyl-gamma-D-glutamyl-meso-2,6-diaminopimelate. ATP + UDP-N-acetylmuramoyl-L-alanyl-D-glutamate + meso-2,6-Diaminoheptanedioate <=> ADP + Orthophosphate + UDP-N-acetylmuramoyl-L-alanyl-gamma-D-glutamyl-meso-2,6-diaminopimelate (R02788, EC 6.3.2.13). Catalysed by UDP-N-acetylmuramoyl-L-alanyl-D-glutamate--2,6-diaminopimelate ligase: AB8619_06495.
  UDP-N-acetylmuramoyl-L-alanyl-gamma-D-glutamyl-meso-2,6-diaminopimelate <=> UDP-N-acetylmuramoyl-L-alanyl-D-glutamyl-6-carboxy-L-lysyl-D-alanyl-D-alanine. ATP + UDP-N-acetylmuramoyl-L-alanyl-gamma-D-glutamyl-meso-2,6-diaminopimelate + D-Alanyl-D-alanine <=> ADP + Orthophosphate + UDP-N-acetylmuramoyl-L-alanyl-D-glutamyl-6-carboxy-L-lysyl-D-alanyl-D-alanine (R04617, EC 6.3.2.10). Catalysed by UDP-N-acetylmuramoyl-tripeptide--D-alanyl-D-alanine ligase: murF (AB8619_09770).
  UDP-N-acetylmuramoyl-L-alanyl-D-glutamyl-6-carboxy-L-lysyl-D-alanyl-D-alanine <=> Undecaprenyl-diphospho-N-acetylmuramoyl-L-alanyl-D-glutamyl-meso-2,6-diaminopimeloyl-D-alanyl-D-alanine. UDP-N-acetylmuramoyl-L-alanyl-D-glutamyl-6-carboxy-L-lysyl-D-alanyl-D-alanine + di-trans,poly-cis-Undecaprenyl phosphate <=> UMP + Undecaprenyl-diphospho-N-acetylmuramoyl-L-alanyl-D-glutamyl-meso-2,6-diaminopimeloyl-D-alanyl-D-alanine (R05630, EC 2.7.8.13). Catalysed by phospho-N-acetylmuramoyl-pentapeptide-transferase: mraY (AB8619_06500).
  Undecaprenyl-diphospho-N-acetylmuramoyl-L-alanyl-D-glutamyl-meso-2,6-diaminopimeloyl-D-alanyl-D-alanine <=> Undecaprenyl-diphospho-N-acetylmuramoyl-(N-acetylglucosamine)-L-alanyl-D-glutamyl-meso-2,6-diaminopimeloyl-D-alanyl-D-alanine. Undecaprenyl-diphospho-N-acetylmuramoyl-L-alanyl-D-glutamyl-meso-2,6-diaminopimeloyl-D-alanyl-D-alanine + UDP-N-acetyl-alpha-D-glucosamine <=> Undecaprenyl-diphospho-N-acetylmuramoyl-(N-acetylglucosamine)-L-alanyl-D-glutamyl-meso-2,6-diaminopimeloyl-D-alanyl-D-alanine + UDP (R05032, EC 2.4.1.227). Catalysed by UDP-N-acetylglucosamine--N-acetylmuramyl-(pentapeptide) pyrophosphoryl-undecaprenol N-acetylglucosamine transferase: murG (AB8619_06515).
  D-Glucose <=> Sucrose. D-Glucose + Levan <=> Sucrose + Levan (R05140, EC 2.4.1.10). Catalysed by levansucrase: AB8619_11835.
  alpha,alpha'-Trehalose 6-phosphate <=> alpha,alpha-Trehalose. alpha,alpha'-Trehalose 6-phosphate + H2O <=> alpha,alpha-Trehalose + Orthophosphate (R02778, EC 3.1.3.12). Catalysed by trehalose 6-phosphate phosphatase: otsB (AB8619_02470).
  D-Glucuronolactone <=> D-Glucarate. D-Glucuronolactone + NAD+ + 2 H2O <=> D-Glucarate + NADH + H+ (R02957, EC 1.2.1.3). Catalysed by aldehyde dehydrogenase (NAD+): AB8619_01885.
  Indole-3-acetaldehyde <=> Indole-3-acetate. Indole-3-acetaldehyde + NAD+ + H2O <=> Indole-3-acetate + NADH + H+ (R02678, EC 1.2.1.3). Catalysed by aldehyde dehydrogenase (NAD+): AB8619_01885.
  3-Hydroxyanthranilate <=> Cinnavalininate. 2 3-Hydroxyanthranilate + 4 Oxygen <=> Cinnavalininate + 2 Superoxide + 2 Hydrogen peroxide + 2 H+ (R02670, EC 1.11.1.21). Catalysed by catalase-peroxidase: katG.
  Nicotinate D-ribonucleotide <=> Deamino-NAD+. Deamino-NAD+ + H2O <=> AMP + Nicotinate D-ribonucleotide (R03004, EC 3.6.1.22). Catalysed by NAD+ diphosphatase: nudC (AB8619_12290).
  dGDP <=> dGTP. dGTP + Pyruvate <=> dGDP + Phosphoenolpyruvate (R01858, EC 2.7.1.40). Catalysed by pyruvate kinase: pyk.
  dGDP <=> dGMP. ATP + dGMP <=> ADP + dGDP (R02090, EC 2.7.4.8). Catalysed by guanylate kinase: AB8619_09285.
  dCDP <=> dCMP. ATP + dCMP <=> ADP + dCDP (R01665, EC 2.7.4.25). Catalysed by CMP/dCMP kinase: cmk.
  L-Alanine <=> Pyruvate. L-Alanine + NAD+ + H2O <=> Pyruvate + Ammonia + NADH + H+ (R00396, EC 1.4.1.1). Catalysed by alanine dehydrogenase: ald (AB8619_01045), ald (AB8619_04235).
  L-Alanine <=> D-Alanine (R00401, EC 5.1.1.1). Catalysed by alanine racemase: alr (AB8619_15925).
  Indole <=> L-Tryptophan. L-Serine + Indole <=> L-Tryptophan + H2O (R00674, EC 4.2.1.20). Catalysed by tryptophan synthase alpha chain: trpA.
  Pyridoxal phosphate <=> Pyridoxamine phosphate. Pyridoxamine phosphate + H2O + Oxygen <=> Pyridoxal phosphate + Ammonia + Hydrogen peroxide (R00277, EC 1.4.3.5). Catalysed by pyridoxamine 5'-phosphate oxidase: pdxH.
  3-[(3aS,4S,7aS)-7a-Methyl-1,5-dioxo-octahydro-1H-inden-4-yl]propanoate <=> 3-[(3aS,4S,7aS)-7a-Methyl-1,5-dioxo-octahydro-1H-inden-4-yl]propanoyl-CoA. ATP + 3-[(3aS,4S,7aS)-7a-Methyl-1,5-dioxo-octahydro-1H-inden-4-yl]propanoate + CoA <=> AMP + Diphosphate + 3-[(3aS,4S,7aS)-7a-Methyl-1,5-dioxo-octahydro-1H-inden-4-yl]propanoyl-CoA (R10769, EC 6.2.1.41). Catalysed by HIP---CoA ligase: AB8619_14555.
  Thymidine <=> dTMP. ATP + Thymidine <=> ADP + dTMP (R01567, EC 2.7.1.21). Catalysed by thymidine kinase: AB8619_15040.
  7,8-Diaminononanoate <=> 8-Amino-7-(carboxyamino)nonanoate. 7,8-Diaminononanoate + CO2 <=> 8-Amino-7-(carboxyamino)nonanoate (R12933, EC 6.3.3.3). Catalysed by dethiobiotin synthetase: bioD.
  3-Oxopimeloyl-CoA <=> Glutaryl-CoA. 3-Oxopimeloyl-CoA + CoA <=> Glutaryl-CoA + Acetyl-CoA (R05586, EC 2.3.1.16). Catalysed by acetyl-CoA acyltransferase: AB8619_00160.
  Biotin <=> Biotinyl-5'-AMP. ATP + Biotin <=> Diphosphate + Biotinyl-5'-AMP (R01074, EC 6.3.4.15). Catalysed by BirA family transcriptional regulator, biotin operon repressor / biotin---[acetyl-CoA-carboxylase] ligase: AB8619_12615.
  Biotinyl-5'-AMP <=> Holo-[carboxylase]. Biotinyl-5'-AMP + Apo-[carboxylase] <=> AMP + Holo-[carboxylase] (R05145, EC 6.3.4.15). Catalysed by BirA family transcriptional regulator, biotin operon repressor / biotin---[acetyl-CoA-carboxylase] ligase: AB8619_12615.
  S-(Hydroxymethyl)glutathione <=> S-Formylglutathione. S-(Hydroxymethyl)glutathione + NAD+ <=> S-Formylglutathione + NADH + H+ (R06983, EC 1.1.1.284). Catalysed by S-(hydroxymethyl)glutathione dehydrogenase / alcohol dehydrogenase: AB8619_08570.
  Propanoate <=> Propanoyl-CoA. ATP + Propanoate + CoA <=> AMP + Diphosphate + Propanoyl-CoA (R00925, EC 6.2.1.1). Catalysed by acetyl-CoA synthetase: acs.
  4-Aminobutyraldehyde <=> 4-Aminobutanoate. 4-Aminobutyraldehyde + NADP+ + H2O <=> 4-Aminobutanoate + NADPH + H+ (R01986, EC 1.2.1.3). Catalysed by aldehyde dehydrogenase (NAD+): AB8619_01885.
  4-Aminobutyraldehyde <=> 4-Aminobutanoate. 4-Aminobutyraldehyde + NAD+ + H2O <=> 4-Aminobutanoate + NADH + H+ (R02549, EC 1.2.1.3). Catalysed by aldehyde dehydrogenase (NAD+): AB8619_01885.
  3,4-Dihydroxymandelaldehyde <=> 3,4-Dihydroxyphenylethyleneglycol. 3,4-Dihydroxyphenylethyleneglycol + NAD+ <=> 3,4-Dihydroxymandelaldehyde + NADH + H+ (R04880, EC 1.1.1.1). Catalysed by S-(hydroxymethyl)glutathione dehydrogenase / alcohol dehydrogenase: AB8619_08570.
  Lactose <=> alpha-D-Glucose + D-Galactose. Lactose + H2O <=> alpha-D-Glucose + D-Galactose (R01678, EC 3.2.1.23). Catalysed by beta-galactosidase: AB8619_00060.
  sn-Glycerol 3-phosphate <=> Glycerone phosphate. sn-Glycerol 3-phosphate + NAD+ <=> Glycerone phosphate + NADH + H+ (R00842, EC 1.1.1.94). Catalysed by glycerol-3-phosphate dehydrogenase (NAD(P)+): AB8619_04610.
  sn-Glycerol 3-phosphate <=> Glycerone phosphate. sn-Glycerol 3-phosphate + NADP+ <=> Glycerone phosphate + NADPH + H+ (R00844, EC 1.1.1.94). Catalysed by glycerol-3-phosphate dehydrogenase (NAD(P)+): AB8619_04610.
  Acylglycerone phosphate <=> O-Alkylglycerone phosphate. Acylglycerone phosphate + Long-chain alcohol <=> O-Alkylglycerone phosphate + Long-chain acid anion (R04311, EC 2.5.1.26). Catalysed by alkyldihydroxyacetonephosphate synthase: AB8619_06140.
  D-Glucose 6-phosphate <=> D-Glucose. ATP + D-Glucose <=> ADP + D-Glucose 6-phosphate (R00299, EC 2.7.1.2). Catalysed by glucokinase: AB8619_06295.
  D-Glucose 6-phosphate <=> D-Fructose 6-phosphate (R00771, EC 5.3.1.9). Catalysed by glucose-6-phosphate isomerase: pgi.
  D-Glucose 6-phosphate <=> 1D-myo-Inositol 3-phosphate (R07324, EC 5.5.1.4). Catalysed by myo-inositol-1-phosphate synthase: AB8619_04350.
  Lactosylceramide <=> Glucosylceramide. Lactosylceramide + H2O <=> Glucosylceramide + D-Galactose (R03355, EC 3.2.1.23). Catalysed by beta-galactosidase: AB8619_00060.
  Glutathione disulfide <=> Glutathione. Hydrogen peroxide + 2 Glutathione <=> Glutathione disulfide + 2 H2O (R00274, EC 1.11.1.9). Catalysed by glutathione peroxidase: AB8619_07465.
  ITP <=> IMP. ITP + H2O <=> IMP + Diphosphate (R00720, EC 3.6.1.66). Catalysed by XTP/dITP diphosphohydrolase: rdgB.
  ITP <=> IDP. ATP + IDP <=> ADP + ITP (R00722, EC 2.7.4.6). Catalysed by nucleoside-diphosphate kinase: ndk.
  Ethanol <=> Acetaldehyde. Ethanol + NAD+ <=> Acetaldehyde + NADH + H+ (R00754, EC 1.1.1.1). Catalysed by S-(hydroxymethyl)glutathione dehydrogenase / alcohol dehydrogenase: AB8619_08570.
  D-Xylose <=> D-Xylulose (R01432, EC 5.3.1.5). Catalysed by xylose isomerase: xylA.
  Cob(I)alamin <=> Cobamide coenzyme. ATP + Cob(I)alamin <=> Triphosphate + Cobamide coenzyme (R01492, EC 2.5.1.17). Catalysed by cob(I)alamin adenosyltransferase: cobO.
  Pyridoxal <=> Pyridoxamine. Pyridoxamine + H2O + Oxygen <=> Pyridoxal + Ammonia + Hydrogen peroxide (R01710, EC 1.4.3.5). Catalysed by pyridoxamine 5'-phosphate oxidase: pdxH.
  Pyridoxal <=> Pyridoxine. Pyridoxine + Oxygen <=> Pyridoxal + Hydrogen peroxide (R01711, EC 1.4.3.5). Catalysed by pyridoxamine 5'-phosphate oxidase: pdxH.
  Imidazole-4-acetaldehyde <=> Imidazole-4-acetate. Imidazole-4-acetaldehyde + NAD+ + H2O <=> Imidazole-4-acetate + NADH + H+ (R04065, EC 1.2.1.3). Catalysed by aldehyde dehydrogenase (NAD+): AB8619_01885.
  Nicotinamide D-ribonucleotide <=> NAD+. NAD+ + H2O <=> AMP + Nicotinamide D-ribonucleotide (R00103, EC 3.6.1.22). Catalysed by NAD+ diphosphatase: nudC.
  Nicotinamide D-ribonucleotide <=> NAD+. ATP + Nicotinamide D-ribonucleotide <=> Diphosphate + NAD+ (R00137, EC 2.7.7.18). Catalysed by nicotinate-nucleotide adenylyltransferase: nadD.
  Deoxyuridine <=> dUMP. ATP + Deoxyuridine <=> ADP + dUMP (R02099, EC 2.7.1.21). Catalysed by thymidine kinase: AB8619_15040.
  beta-D-Fructose 6-phosphate <=> alpha-D-Glucose 6-phosphate. alpha-D-Glucose 6-phosphate <=> beta-D-Fructose 6-phosphate (R02740, EC 5.3.1.9). Catalysed by glucose-6-phosphate isomerase: pgi.
  2-Deoxy-D-ribose 5-phosphate <=> D-Glyceraldehyde 3-phosphate. 2-Deoxy-D-ribose 5-phosphate <=> D-Glyceraldehyde 3-phosphate + Acetaldehyde (R01066, EC 4.1.2.4). Catalysed by deoxyribose-phosphate aldolase: deoC (AB8619_13380).
  3-Oxoacyl-[acyl-carrier protein] <=> (3R)-3-Hydroxyacyl-[acyl-carrier protein]. (3R)-3-Hydroxyacyl-[acyl-carrier protein] + NADP+ <=> 3-Oxoacyl-[acyl-carrier protein] + NADPH + H+ (R02767, EC 1.1.1.100). Catalysed by 3-oxoacyl-[acyl-carrier protein] reductase: AB8619_03265.
  UDP-N-acetylmuramoyl-L-alanine <=> UDP-N-acetylmuramoyl-L-alanyl-D-glutamate. ATP + UDP-N-acetylmuramoyl-L-alanine + D-Glutamate <=> ADP + Orthophosphate + UDP-N-acetylmuramoyl-L-alanyl-D-glutamate (R02783, EC 6.3.2.9). Catalysed by UDP-N-acetylmuramoylalanine--D-glutamate ligase: murD (AB8619_06505).
  UDP-N-acetylmuramoyl-L-alanyl-gamma-D-glutamyl-L-lysine <=> UDPMurNAc(oyl-L-Ala-D-gamma-Glu-L-Lys-D-Ala-D-Ala). ATP + UDP-N-acetylmuramoyl-L-alanyl-gamma-D-glutamyl-L-lysine + D-Alanyl-D-alanine <=> ADP + Orthophosphate + UDPMurNAc(oyl-L-Ala-D-gamma-Glu-L-Lys-D-Ala-D-Ala) (R04573, EC 6.3.2.10). Catalysed by UDP-N-acetylmuramoyl-tripeptide--D-alanyl-D-alanine ligase: murF.
  UDPMurNAc(oyl-L-Ala-D-gamma-Glu-L-Lys-D-Ala-D-Ala) <=> MurAc(oyl-L-Ala-D-gamma-Glu-L-Lys-D-Ala-D-Ala)-diphospho-undecaprenol. UDPMurNAc(oyl-L-Ala-D-gamma-Glu-L-Lys-D-Ala-D-Ala) + di-trans,poly-cis-Undecaprenyl phosphate <=> UMP + MurAc(oyl-L-Ala-D-gamma-Glu-L-Lys-D-Ala-D-Ala)-diphospho-undecaprenol (R05629, EC 2.7.8.13). Catalysed by phospho-N-acetylmuramoyl-pentapeptide-transferase: mraY.
  MurAc(oyl-L-Ala-D-gamma-Glu-L-Lys-D-Ala-D-Ala)-diphospho-undecaprenol <=> Undecaprenyl-diphospho-N-acetylmuramoyl-(N-acetylglucosamine)-L-alanyl-gamma-D-glutamyl-L-lysyl-D-alanyl-D-alanine. MurAc(oyl-L-Ala-D-gamma-Glu-L-Lys-D-Ala-D-Ala)-diphospho-undecaprenol + UDP-N-acetyl-alpha-D-glucosamine <=> Undecaprenyl-diphospho-N-acetylmuramoyl-(N-acetylglucosamine)-L-alanyl-gamma-D-glutamyl-L-lysyl-D-alanyl-D-alanine + UDP (R05662, EC 2.4.1.227). Catalysed by UDP-N-acetylglucosamine--N-acetylmuramyl-(pentapeptide) pyrophosphoryl-undecaprenol N-acetylglucosamine transferase: murG.
  XTP <=> Xanthosine 5'-phosphate. XTP + H2O <=> Xanthosine 5'-phosphate + Diphosphate (R02720, EC 3.6.1.66). Catalysed by XTP/dITP diphosphohydrolase: rdgB.
  Pantetheine <=> Pantetheine 4'-phosphate. ATP + Pantetheine <=> ADP + Pantetheine 4'-phosphate (R02971, EC 2.7.1.33). Catalysed by type I pantothenate kinase: coaA.
  4-Trimethylammoniobutanal <=> 4-Trimethylammoniobutanoate. 4-Trimethylammoniobutanal + NAD+ + H2O <=> 4-Trimethylammoniobutanoate + NADH + H+ (R03283, EC 1.2.1.3). Catalysed by aldehyde dehydrogenase (NAD+): AB8619_01885.
  Carbamate <=> Carbamoyl phosphate. ATP + Carbamate <=> ADP + Carbamoyl phosphate (R01395, EC 6.3.5.5). Catalysed by carbamoyl-phosphate synthase large subunit: carB; carbamoyl-phosphate synthase small subunit: carA.
  D-Allose 6-phosphate <=> D-Allulose 6-phosphate (R09030, EC 5.3.1.6). Catalysed by ribose 5-phosphate isomerase B: rpiB.
  Hydrogen selenide <=> Selenophosphoric acid. ATP + Hydrogen selenide + H2O <=> AMP + Selenophosphoric acid + Orthophosphate (R03595, EC 2.7.9.3). Catalysed by selenide, water dikinase: selD (AB8619_15965).
  Selenophosphoric acid <=> L-Selenocysteinyl-tRNA(Sec). L-Seryl-tRNA(Sec) + Selenophosphoric acid <=> L-Selenocysteinyl-tRNA(Sec) + Orthophosphate (R08219, EC 2.9.1.1). Catalysed by L-seryl-tRNA(Ser) seleniumtransferase: selA (AB8619_00865).
  Glutaminyl-tRNA <=> L-Glutamine. ATP + L-Glutamine + tRNA(Gln) <=> AMP + Diphosphate + Glutaminyl-tRNA (R03652, EC 6.1.1.18). Catalysed by glutaminyl-tRNA synthetase: AB8619_18810.
  Glutaminyl-tRNA <=> L-Glutamyl-tRNA(Gln). Glutaminyl-tRNA + L-Glutamate + Orthophosphate + ADP <=> L-Glutamyl-tRNA(Gln) + L-Glutamine + ATP + H2O (R03905, EC 6.3.5.7). Catalysed by aspartyl-tRNA(Asn)/glutamyl-tRNA(Gln) amidotransferase subunit B: gatB (AB8619_13095); aspartyl-tRNA(Asn)/glutamyl-tRNA(Gln) amidotransferase subunit C: gatC (AB8619_13105).
  2-Methylbut-2-enoyl-CoA <=> (S)-2-Methylbutanoyl-CoA. (S)-2-Methylbutanoyl-CoA + Acceptor <=> 2-Methylbut-2-enoyl-CoA + Reduced acceptor (R03172, EC 1.3.8.7). Catalysed by acyl-CoA dehydrogenase: AB8619_06040, AB8619_18620.
  5-Hydroxyindoleacetaldehyde <=> 5-Hydroxyindoleacetate. 5-Hydroxyindoleacetaldehyde + NAD+ + H2O <=> 5-Hydroxyindoleacetate + H+ + NADH (R04903, EC 1.2.1.3). Catalysed by aldehyde dehydrogenase (NAD+): AB8619_01885.
  5-Hydroxykynurenamine <=> 5-Hydroxykynurenine. 5-Hydroxykynurenamine + CO2 <=> 5-Hydroxykynurenine (R04909, EC 4.1.1.28). Catalysed by aromatic-L-amino-acid/L-tryptophan decarboxylase: AB8619_15850.
  Selenohomocysteine <=> L-Selenomethionine. Selenohomocysteine + 5-Methyltetrahydropteroyltri-L-glutamate <=> L-Selenomethionine + Tetrahydropteroyltri-L-glutamate (R09365, EC 2.1.1.13). Catalysed by 5-methyltetrahydrofolate--homocysteine methyltransferase: metH.
  trans-3-Chloroacrylic acid <=> trans-3-Chloroallyl aldehyde. trans-3-Chloroallyl aldehyde + H2O <=> trans-3-Chloroacrylic acid + 2 H+ (R05237, EC 1.2.1.3). Catalysed by aldehyde dehydrogenase (NAD+): AB8619_01885.
  trans-3-Chloroallyl aldehyde <=> trans-3-Chloro-2-propene-1-ol. trans-3-Chloro-2-propene-1-ol + NAD+ <=> trans-3-Chloroallyl aldehyde + NADH + H+ (R05233, EC 1.1.1.1). Catalysed by S-(hydroxymethyl)glutathione dehydrogenase / alcohol dehydrogenase: AB8619_08570.
  cis-3-Chloroacrylic acid <=> cis-3-Chloroallyl aldehyde. cis-3-Chloroallyl aldehyde + H2O <=> cis-3-Chloroacrylic acid + 2 H+ (R05238, EC 1.2.1.3). Catalysed by aldehyde dehydrogenase (NAD+): AB8619_01885.
  cis-3-Chloroallyl aldehyde <=> cis-3-Chloro-2-propene-1-ol. cis-3-Chloro-2-propene-1-ol + NAD+ <=> cis-3-Chloroallyl aldehyde + NADH + H+ (R05234, EC 1.1.1.1). Catalysed by S-(hydroxymethyl)glutathione dehydrogenase / alcohol dehydrogenase: AB8619_08570.
  Chloroacetic acid <=> Chloroacetaldehyde. Chloroacetaldehyde + NAD+ + H2O <=> Chloroacetic acid + NADH + H+ (R05286, EC 1.2.1.3). Catalysed by aldehyde dehydrogenase (NAD+): AB8619_01885.
  Acyl-[acyl-carrier protein] <=> Acyl phosphate. Acyl-[acyl-carrier protein] + Orthophosphate <=> Acyl phosphate + Acyl-carrier protein (R12240, EC 2.3.1.274). Catalysed by phosphate acyltransferase: plsX (AB8619_05300).
  Acyl-[acyl-carrier protein] + Malonyl-[acyl-carrier protein] <=> 3-Oxoacyl-[acyl-carrier protein] + CO2 + Acyl-carrier protein (R02768, EC 2.3.1.179). Catalysed by 3-oxoacyl-[acyl-carrier-protein] synthase II: AB8619_06885.

[Other genes on the map]
  atpB (AB8619_13815): F-type H+-transporting ATPase subunit a [K02108]
  atpF (AB8619_13805): F-type H+-transporting ATPase subunit b [K02109]
  atpE (AB8619_13810): F-type H+-transporting ATPase subunit c [K02110]
  atpA (AB8619_13795): F-type H+/Na+-transporting ATPase subunit alpha [K02111; EC 7.1.2.2, 7.2.2.1]
  atpD (AB8619_13785): F-type H+/Na+-transporting ATPase subunit beta [K02112; EC 7.1.2.2, 7.2.2.1]
  atpH (AB8619_13800): F-type H+-transporting ATPase subunit delta [K02113]
  atpC (AB8619_13780): F-type H+-transporting ATPase subunit epsilon [K02114]
  coxB (AB8619_11445): cytochrome c oxidase subunit II [K02275; EC 7.1.1.9]
  coxB (AB8619_17465): cytochrome c oxidase subunit II [K02275; EC 7.1.1.9]
  extP (AB8619_16580): quinol---cytochrome c reductase cytochrome b subunit, bacillus type [K03887; EC 7.1.1.8]
  mrdA (AB8619_11390): penicillin-binding protein 2 [K05515; EC 3.4.16.4]
  AB8619_19260: ferredoxin reductase [K22770]

This pathway is Metabolic pathways - Actinospongiicola halichondriae.
KEGG pathway ahai01100

[Modules complete in this genome]
  Valine/isoleucine biosynthesis, pyruvate => valine / 2-oxobutanoate => isoleucine (M00019)
  Ornithine biosynthesis, glutamate => ornithine (M00028)
  Adenine ribonucleotide biosynthesis, IMP => ADP,ATP (M00049)
  Ectoine biosynthesis, aspartate => ectoine (M00033)
  beta-Oxidation, acyl-CoA synthesis (M00086)
  NADH:quinone oxidoreductase, prokaryotes (M00144)
  Citrate cycle, first carbon oxidation, oxaloacetate => 2-oxoglutarate (M00010)
  Citrate cycle, second carbon oxidation, 2-oxoglutarate => oxaloacetate (M00011)
  Glycolysis, core module involving three-carbon compounds (M00002)
  Gluconeogenesis, oxaloacetate => fructose-6P (M00003)
  Pentose phosphate pathway (Pentose phosphate cycle) (M00004)
  PRPP biosynthesis, ribose-5P => PRPP (M00005)
  Pentose phosphate pathway, oxidative phase, glucose-6P => ribulose-5P (M00006)
  Glycolysis (Embden-Meyerhof pathway), glucose => pyruvate (M00001)
  Pantothenate biosynthesis, valine/L-aspartate => pantothenate (M00119)
  Pentose phosphate pathway, non-oxidative phase, fructose-6P => ribose-5P (M00007)
  Proline biosynthesis, glutamate => proline (M00015)
  Lysine biosynthesis, succinyl-DAP pathway, aspartate => lysine (M00016)
  Coenzyme A biosynthesis, pantothenate => CoA (M00120)
  Biotin biosynthesis, pimeloyl-ACP/CoA => biotin (M00123)
  Cytochrome bc1 complex respiratory unit (M00151)
  Cytochrome c oxidase, prokaryotes (M00155)
  Glycine cleavage system (M00621)
  Galactose degradation, Leloir pathway, galactose => alpha-D-glucose-1P (M00632)
  UDP-Gal biosynthesis, Gal => UDP-Gal (M00554)
  Isoleucine biosynthesis, threonine => 2-oxobutanoate => isoleucine (M00570)
  F-type ATPase, prokaryotes and chloroplasts (M00157)
  Leucine biosynthesis, 2-oxoisovalerate => 2-oxoisocaproate (M00432)
  Fatty acid biosynthesis, elongation (M00083)
  dTDP-L-Rha biosynthesis, Glc-1P => dTDP-L-Rha (M00793)
  Pyridoxal phosphate biosynthesis, R5P + glyceraldehyde-3P + glutamine => pyridoxal-P (M00916)
  UDP-MurNAc biosynthesis, Fru-6P => UDP-MurNAc (M00995)
  PreQ1 biosynthesis, GTP => 7-Aminomethyl-7-deazaguanine (M00988)
  Ornithine-ammonia cycle (M00978)
  GDP-D-Rha biosynthesis, GDP-Man => GDP-D-Rha (M01018)
